2420309.3 (emmamglass/PATHGENN): D-Alanine metabolism
Organism: Streptococcus sp. FDAARGOS_521
3 reactions and 5 genes.
The model file names no subsystems; reactions are grouped by the subsystem or pathway that their identifiers have in BiGG, VMH, KEGG or MetaCyc, so a group may be only a fragment of its pathway.
The model names genes by KEGG entries, such as sag:SAG1684. These are probably homologs, not this organism's own genes.

1. ALAR (rxn38030_c), EC 5.1.1.1
   L-Alanine ⇌ D-Alanine  (cytosol)
   Genes: sag:SAG1684 or clw:CLAC_02295

2. D-Alanine:poly(ribitol phosphate) ligase (AMP-forming) (rxn06227_c), EC 6.1.1.13
   D-Alanine + (Ribitol phosphate)n + ATP ⇌ O-D-Alanyl-poly(ribitol phosphate) + PPi + AMP + H+  (cytosol)
   Genes: sag:SAG1788 or sag:SAG1790

3. ALAALAr (rxn38070_c), EC 6.3.2.4
   ATP + 2 D-Alanine → ADP + Phosphate + H+ + Ala-Ala  (cytosol)
   Genes: sag:SAG0767

Genes: sag:SAG1788, sag:SAG1790, sag:SAG1684, clw:CLAC_02295, sag:SAG0767